SRR9220127.asm1 (Gibbons-Lab/2021_microbiome_course_data): Energy Metabolism
Organism: an organism or community that the file does not name
7 reactions and 16 genes.
The model file names no subsystems; reactions are grouped by the subsystem or pathway that their identifiers have in BiGG, VMH, KEGG or MetaCyc, so a group may be only a fragment of its pathway.

reaction | equation | compartment | EC | gene rule | PMID
Cytochrome-c oxidase (2 protons translocated) periplasm | 2 Ferrocytochrome C [cytosol] + 4 H+ [cytosol] + 0.5 O2 [cytosol] -> 2 Ferricytochrome c [cytosol] + H2O [cytosol] + 2 H+ [periplasm] | several | 1.9.3.1 | k141_774_69 and k141_774_70 | -
Cytochrome b Cytochrome c electron transfer | Ferricytochrome c + Ferrocytochrome c C42H53FeN8O6S2 <-> Ferricytochrome b + Ferrocytochrome C | cytosol | - | k141_456_22 | -
Cytochrome b Menaquinone oxidoreductase | 2 Ferricytochrome b [cytosol] + Menaquinol 8 [cytosol] -> 2 Ferrocytochrome c C42H53FeN8O6S2 [cytosol] + 2 H+ [periplasm] + Menaquinone 8 [cytosol] | several | - | k141_538_158 | -
Menaquinone:FAD oxidoreductase | Flavin adenine dinucleotide reduced + Menaquinone 8 -> Flavin adenine dinucleotide oxidized + Menaquinol 8 | cytosol | - | k141_137_94 or k141_538_185 or k141_882_11 or (k141_882_10 and k141_882_11) | -
Menaquinone cytochrome oxidoreductase (periplasmic) 3 proton translocated / 2e- | 2 Ferricytochrome c [cytosol] + H+ [cytosol] + Menaquinol 8 [cytosol] -> 2 Ferrocytochrome C [cytosol] + 3 H+ [periplasm] + Menaquinone 8 [cytosol] | several | - | k141_514_48 | -
Formate Dehydrogenase (menaquinone-8) (periplasm) 2 protons | Formate [periplasm] + 3 H+ [cytosol] + Menaquinone 8 [cytosol] -> CO2 [periplasm] + 2 H+ [periplasm] + Menaquinol 8 [cytosol] | several | 1.2.2.1 | k141_92_20 and k141_92_21 | -
Hydrogenase (menaquinone8: 2 protons) | Hydrogen [cytosol] + 2 H+ [cytosol] + Menaquinone 8 [cytosol] -> 2 H+ [extracellular space] + Menaquinol 8 [cytosol] | several | - | k141_104_63 and k141_682_53 and k141_682_72 and k141_682_73 and k141_729_29 | -

Genes: k141_774_69, k141_774_70, k141_456_22, k141_538_158, k141_514_48, k141_137_94, k141_538_185, k141_882_11, k141_882_10, k141_92_20, k141_92_21, k141_104_63, k141_682_53, k141_682_72, k141_682_73, k141_729_29